Pathway: Biosynthesis of secondary metabolites - Marivirga salinarum (part 2 of 2)
KEGG pathway msaa01110
Organism: Marivirga salinarum (Prokaryotes > Bacteria > Bacteroidota > Marivirga)
Derived from the reference map by orthology, which does not show that the pathway is active here.
Only part of this genome's gene assignments is listed here.

[Further reactions]
* 2-Methoxy-6-all-trans-polyprenyl-1,4-benzoquinol <=> 5-Methoxy-2-methyl-3-(all-trans-polyprenyl)benzene-1,4-diol. S-Adenosyl-L-methionine + 2-Methoxy-6-all-trans-polyprenyl-1,4-benzoquinol <=> S-Adenosyl-L-homocysteine + 5-Methoxy-2-methyl-3-(all-trans-polyprenyl)benzene-1,4-diol (R09737, EC 2.1.1.201). Catalysed by demethylmenaquinone methyltransferase / 2-methoxy-6-polyprenyl-1,4-benzoquinol methylase: ubiE.
* D-Fructose 6-phosphate <=> D-Mannose 6-phosphate. D-Mannose 6-phosphate <=> D-Fructose 6-phosphate (R00772, EC 5.3.1.8). Catalysed by mannose-6-phosphate isomerase: QYS49_36795.
* D-Mannose 6-phosphate <=> D-Mannose 1-phosphate (R01818, EC 5.4.2.8). Catalysed by phosphomannomutase: glmM (QYS49_02605).
* Uroporphyrinogen III <=> Precorrin 2. 2 S-Adenosyl-L-methionine + Uroporphyrinogen III <=> 2 S-Adenosyl-L-homocysteine + Precorrin 2 (R03194, EC 2.1.1.107). Catalysed by uroporphyrin-III C-methyltransferase: cobA (QYS49_31665).
* Indoleglycerol phosphate <=> Indole. Indoleglycerol phosphate <=> Indole + D-Glyceraldehyde 3-phosphate (R02340, EC 4.2.1.20). Catalysed by tryptophan synthase alpha chain: trpA (QYS49_38525).
* L-Methionine <=> S-Adenosyl-L-methionine. Orthophosphate + Diphosphate + S-Adenosyl-L-methionine <=> ATP + L-Methionine + H2O (R00177, EC 2.5.1.6). Catalysed by S-adenosylmethionine synthetase: metK (QYS49_01630).
* Amylose <=> Starch (R02110, EC 2.4.1.18). Catalysed by 1,4-alpha-glucan branching enzyme: QYS49_27955.
* L-Serine <=> O-Acetyl-L-serine. L-Serine + Acetyl-CoA <=> O-Acetyl-L-serine + CoA (R00586, EC 2.3.1.30). Catalysed by serine O-acetyltransferase: epsC (QYS49_24505).
* 1-(2-Carboxyphenylamino)-1-deoxy-D-ribulose 5-phosphate <=> Indoleglycerol phosphate. 1-(2-Carboxyphenylamino)-1-deoxy-D-ribulose 5-phosphate <=> Indoleglycerol phosphate + CO2 + H2O (R03508, EC 4.1.1.48). Catalysed by indole-3-glycerol phosphate synthase: trpC (QYS49_38535).
* Indoleglycerol phosphate <=> L-Tryptophan. L-Serine + Indoleglycerol phosphate <=> L-Tryptophan + D-Glyceraldehyde 3-phosphate + H2O (R02722, EC 4.2.1.20). Catalysed by tryptophan synthase alpha chain: trpA.
* D-Glucose 1-phosphate <=> dTDP-glucose. dTTP + D-Glucose 1-phosphate <=> Diphosphate + dTDP-glucose (R02328, EC 2.7.7.24). Catalysed by glucose-1-phosphate thymidylyltransferase: rfbA (QYS49_03940).
* dTDP-4-oxo-6-deoxy-D-glucose <=> dTDP-4-dehydro-beta-L-rhamnose (R06514, EC 5.1.3.13). Catalysed by dTDP-4-dehydrorhamnose 3,5-epimerase: rfbC (QYS49_03915).
* Phenylpyruvate <=> L-Phenylalanine. L-Phenylalanine + 2-Oxoglutarate <=> Phenylpyruvate + L-Glutamate (R00694, EC 2.6.1.1, 2.6.1.9). Catalysed by aspartate aminotransferase: QYS49_00390; histidinol-phosphate aminotransferase: hisC.
* L-Ornithine <=> D-Ornithine (R00672, EC 5.1.1.12). Catalysed by ornithine racemase: QYS49_12625.
* L-Histidine => Hercynine. L-Histidine + 3 S-Adenosyl-L-methionine + H+ <=> Hercynine + 3 S-Adenosyl-L-homocysteine (R01169, EC 2.1.1.44). Catalysed by L-histidine Nalpha-methyltransferase: egtD (QYS49_39490).
* Acyl-carrier protein + Malonyl-CoA <=> Malonyl-[acyl-carrier protein]. Malonyl-CoA + Acyl-carrier protein <=> CoA + Malonyl-[acyl-carrier protein] (R01626, EC 2.3.1.39). Catalysed by [acyl-carrier-protein] S-malonyltransferase: fabD (QYS49_12550).
* Acetyl-CoA <=> Malonyl-CoA. ATP + Acetyl-CoA + HCO3- <=> ADP + Orthophosphate + Malonyl-CoA (R00742, EC 6.4.1.2). Catalysed by acetyl-CoA carboxylase, biotin carboxylase subunit: accC (QYS49_12140), accC (QYS49_30785); acetyl-CoA carboxylase carboxyl transferase subunit beta: accD (QYS49_10405); acetyl-CoA carboxylase biotin carboxyl carrier protein: accB (QYS49_12135).
* Acetaldehyde <=> Acetate. Acetaldehyde + NAD+ + H2O <=> Acetate + NADH + H+ (R00710, EC 1.2.1.3). Catalysed by aldehyde dehydrogenase (NAD+): QYS49_32715.
* Acetate <=> Acetyl-CoA. ATP + Acetate + CoA <=> AMP + Diphosphate + Acetyl-CoA (R00235, EC 6.2.1.1). Catalysed by acetyl-CoA synthetase: acs (QYS49_08675).
* Propanoyl-CoA + Acetyl-CoA <=> 2-Methylacetoacetyl-CoA. Propanoyl-CoA + Acetyl-CoA <=> CoA + 2-Methylacetoacetyl-CoA (R00927, EC 2.3.1.16). Catalysed by acetyl-CoA acyltransferase: QYS49_10450.
* cis-beta-D-Glucosyl-2-hydroxycinnamate <=> cis-2-Hydroxycinnamate. cis-beta-D-Glucosyl-2-hydroxycinnamate + H2O <=> cis-2-Hydroxycinnamate + D-Glucose (R04998, EC 3.2.1.21). Catalysed by beta-glucosidase: bglX (QYS49_23355), QYS49_36775.
* Acetaldehyde <=> Acetate. Acetaldehyde + NADP+ + H2O <=> Acetate + NADPH + H+ (R00711, EC 1.2.1.-). Catalysed by aldehyde dehydrogenase: QYS49_38310.
* Malonyl-CoA <=> Dodecanoyl-[acyl-carrier protein]. Malonyl-CoA + Acetyl-CoA <=> Dodecanoyl-[acyl-carrier protein] (R11671). Catalysed by 3-oxoacyl-[acyl-carrier protein] reductase: fabG (QYS49_28800); [acyl-carrier-protein] S-malonyltransferase: fabD.
* L-Aspartate <=> Oxaloacetate. L-Aspartate + 2-Oxoglutarate <=> Oxaloacetate + L-Glutamate (R00355, EC 2.6.1.1). Catalysed by aspartate aminotransferase: QYS49_00390.
* Oxaloacetate <=> Phosphoenolpyruvate. ATP + Oxaloacetate <=> ADP + Phosphoenolpyruvate + CO2 (R00341, EC 4.1.1.49). Catalysed by phosphoenolpyruvate carboxykinase (ATP): pckA (QYS49_19675).
* Pyruvate <=> Phosphoenolpyruvate. ATP + Pyruvate + H2O <=> AMP + Phosphoenolpyruvate + Orthophosphate (R00199, EC 2.7.9.2). Catalysed by pyruvate, water dikinase: ppsA (QYS49_07195).
* Pyruvate <=> Phosphoenolpyruvate. ATP + Pyruvate <=> ADP + Phosphoenolpyruvate (R00200, EC 2.7.1.40). Catalysed by pyruvate kinase: pyk (QYS49_13720).
* Pyruvate <=> Acetyl-CoA. Pyruvate + CoA + NAD+ <=> Acetyl-CoA + CO2 + NADH + H+ (R00209, EC 1.2.1.104). Catalysed by pyruvate dehydrogenase E1 component subunit alpha: pdhA (QYS49_04055); pyruvate dehydrogenase E1 component subunit beta: QYS49_17125.
* Pyruvate <=> Acetyl-CoA. 2 Reduced ferredoxin + Acetyl-CoA + CO2 + 2 H+ <=> 2 Oxidized ferredoxin + Pyruvate + CoA (R01196, EC 1.2.7.11). Catalysed by 2-oxoglutarate/2-oxoacid ferredoxin oxidoreductase subunit beta: QYS49_36830.
* Sinapyl alcohol <=> Syringyl lignin (R03919, EC 1.11.1.21). Catalysed by catalase-peroxidase: katG (QYS49_27235).
* L-Tyrosine <=> 3-(4-Hydroxyphenyl)pyruvate. L-Tyrosine + 2-Oxoglutarate <=> 3-(4-Hydroxyphenyl)pyruvate + L-Glutamate (R00734, EC 2.6.1.1, 2.6.1.9). Catalysed by aspartate aminotransferase: QYS49_00390; histidinol-phosphate aminotransferase: hisC.
* Coniferyl alcohol <=> Guaiacyl lignin (R02596, EC 1.11.1.21). Catalysed by catalase-peroxidase: katG.
* 4-Coumaryl alcohol <=> p-Hydroxyphenyl lignin (R04007, EC 1.11.1.21). Catalysed by catalase-peroxidase: katG.
* Dimethylallyl diphosphate <=> tRNA containing 6-isopentenyladenosine. Dimethylallyl diphosphate + tRNA adenine <=> Diphosphate + tRNA containing 6-isopentenyladenosine (R01122, EC 2.5.1.75). Catalysed by tRNA dimethylallyltransferase: miaA (QYS49_17760).
* Menaquinone <=> Menaquinol. Menaquinone + H+ + NADH <=> Menaquinol + NAD+ (R02964, EC 1.6.5.2). Catalysed by NAD(P)H dehydrogenase (quinone): QYS49_14295.
* Phylloquinol <=> Phylloquinone. Phylloquinone + NADH + H+ <=> Phylloquinol + NAD+ (R03816, EC 1.6.5.2). Catalysed by NAD(P)H dehydrogenase (quinone): QYS49_14295.
* 2-Oxoglutarate <=> Succinyl-CoA. 2 Reduced ferredoxin + Succinyl-CoA + CO2 + 2 H+ <=> 2 Oxidized ferredoxin + 2-Oxoglutarate + CoA (R01197, EC 1.2.7.11, 1.2.7.3). Catalysed by 2-oxoglutarate/2-oxoacid ferredoxin oxidoreductase subunit beta: QYS49_36830.
* L-Glutamate <=> 2-Oxoglutarate. 2 L-Glutamate + NADP+ <=> L-Glutamine + 2-Oxoglutarate + NADPH + H+ (R00114, EC 1.4.1.13). Catalysed by glutamate synthase (NADPH) large chain: gltB (QYS49_33310).
* L-Glutamate <=> L-Glutamyl 5-phosphate. ATP + L-Glutamate <=> ADP + L-Glutamyl 5-phosphate (R00239, EC 2.7.2.11). Catalysed by glutamate 5-kinase: proB (QYS49_26860).
* N-Acetyl-L-glutamate <=> N-Acetyl-L-glutamate 5-phosphate. ATP + N-Acetyl-L-glutamate <=> ADP + N-Acetyl-L-glutamate 5-phosphate (R02649, EC 2.7.2.8). Catalysed by acetylglutamate kinase: argB (QYS49_30410).
* Uroporphyrinogen I <=> Coproporphyrinogen I. Uroporphyrinogen I <=> Coproporphyrinogen I + 4 CO2 (R04972, EC 4.1.1.37). Catalysed by uroporphyrinogen decarboxylase: hemE.
* Heme <=> Heme O. Heme + H2O + trans,trans-Farnesyl diphosphate <=> Heme O + Diphosphate (R07411, EC 2.5.1.141). Catalysed by heme o synthase: cyoE (QYS49_25780).
* 3-Phospho-D-glycerate <=> 3-Phosphonooxypyruvate. 3-Phospho-D-glycerate + NAD+ <=> 3-Phosphonooxypyruvate + NADH + H+ (R01513, EC 1.1.1.95). Catalysed by D-3-phosphoglycerate dehydrogenase / 2-oxoglutarate reductase: QYS49_12095.
* L-Serine <=> Pyruvate. L-Serine <=> Pyruvate + Ammonia (R00220, EC 4.3.1.17, 4.3.1.19). Catalysed by L-serine dehydratase: sdaAA (QYS49_08535), sdaAB (QYS49_15165); threonine dehydratase: ilvA (QYS49_10740).
* L-Homocysteine <=> L-Methionine. 5-Methyltetrahydrofolate + L-Homocysteine <=> Tetrahydrofolate + L-Methionine (R00946, EC 2.1.1.13). Catalysed by 5-methyltetrahydrofolate--homocysteine methyltransferase: metH (QYS49_26175).
* 2-(2'-Methylthio)ethylmalic acid <=> 3-(2'-Methylthio)ethylmalic acid (R08620, EC 4.2.1.170). Catalysed by 3-isopropylmalate/(R)-2-methylmalate dehydratase large subunit: leuC.
* 2-Oxo-5-methylthiopentanoic acid <=> Homomethionine. 2-Oxo-5-methylthiopentanoic acid + L-Amino acid <=> Homomethionine + 2-Oxo acid (R08622, EC 2.6.1.-). Catalysed by branched-chain amino acid aminotransferase: QYS49_15175.
* 2-Phospho-D-glycerate <=> Phosphoenolpyruvate. 2-Phospho-D-glycerate <=> Phosphoenolpyruvate + H2O (R00658, EC 4.2.1.11). Catalysed by enolase 1/2/3: eno (QYS49_11225).
* 2-Phospho-D-glycerate <=> 3-Phospho-D-glycerate (R01518, EC 5.4.2.12). Catalysed by 2,3-bisphosphoglycerate-independent phosphoglycerate mutase: gpmI (QYS49_06675).
* Ammonia <=> L-Glutamine. L-Glutamine + H2O <=> L-Glutamate + Ammonia (R00256, EC 6.3.5.5). Catalysed by carbamoyl-phosphate synthase large subunit: carB; carbamoyl-phosphate synthase small subunit: carA.
* L-Proline <=> (S)-1-Pyrroline-5-carboxylate. L-Proline + NAD+ <=> (S)-1-Pyrroline-5-carboxylate + NADH + H+ (R01248, EC 1.5.1.2). Catalysed by pyrroline-5-carboxylate reductase: proC (QYS49_26865).
* L-Proline <=> (S)-1-Pyrroline-5-carboxylate. L-Proline + NADP+ <=> (S)-1-Pyrroline-5-carboxylate + NADPH + H+ (R01251, EC 1.5.1.2). Catalysed by pyrroline-5-carboxylate reductase: proC.
* ATP + Glycerol <=> ADP + sn-Glycerol 3-phosphate (R00847, EC 2.7.1.30). Catalysed by glycerol kinase: glpK (QYS49_25305).
* Links D-Glyceraldehyde and D-Glycerate. D-Glyceraldehyde + NAD+ + H2O <=> D-Glycerate + NADH + H+ (R01752, EC 1.2.1.3). Catalysed by aldehyde dehydrogenase (NAD+): QYS49_32715.
* CDP-diacylglycerol <=> Phosphatidylserine. CDP-diacylglycerol + L-Serine <=> CMP + Phosphatidylserine (R01800, EC 2.7.8.8). Catalysed by CDP-diacylglycerol---serine O-phosphatidyltransferase: pssA (QYS49_00215).
* L-Ornithine <=> L-Glutamate 5-semialdehyde. L-Ornithine + 2-Oxoglutarate <=> L-Glutamate 5-semialdehyde + L-Glutamate (R00667, EC 2.6.1.13). Catalysed by ornithine--oxo-acid transaminase: rocD (QYS49_32105).
* N-Acetyl-L-glutamate 5-semialdehyde <=> N-Acetyl-L-glutamate 5-phosphate. N-Acetyl-L-glutamate 5-semialdehyde + Orthophosphate + NADP+ <=> N-Acetyl-L-glutamate 5-phosphate + NADPH + H+ (R03443, EC 1.2.1.38). Catalysed by N-acetyl-gamma-glutamyl-phosphate reductase: argC (QYS49_30400).
* D-Ribulose 5-phosphate <=> D-Xylulose 5-phosphate (R01529, EC 5.1.3.1). Catalysed by ribulose-phosphate 3-epimerase: rpe (QYS49_20455).
* 2-Polyprenyl-6-methoxy-1,4-benzoquinone <=> 2-Polyprenyl-3-methyl-6-methoxy-1,4-benzoquinone. 2-Polyprenyl-6-methoxy-1,4-benzoquinone + S-Adenosyl-L-methionine <=> 2-Polyprenyl-3-methyl-6-methoxy-1,4-benzoquinone + S-Adenosyl-L-homocysteine (R08774). Catalysed by demethylmenaquinone methyltransferase / 2-methoxy-6-polyprenyl-1,4-benzoquinol methylase: ubiE.
* D-Fructose 6-phosphate <=> D-Fructose 1,6-bisphosphate. ATP + D-Fructose 6-phosphate <=> ADP + D-Fructose 1,6-bisphosphate (R00756, EC 2.7.1.11). Catalysed by 6-phosphofructokinase 1: pfkA (QYS49_16710), pfkA (QYS49_31280).
* D-Fructose 1,6-bisphosphate <=> Glycerone phosphate + D-Glyceraldehyde 3-phosphate (R01068, EC 4.1.2.13). Catalysed by fructose-bisphosphate aldolase, class II: fbaA (QYS49_18650).
* D-Glyceraldehyde 3-phosphate <=> Glycerone phosphate (R01015, EC 5.3.1.1). Catalysed by triosephosphate isomerase (TIM): tpiA (QYS49_02945).
* D-Glyceraldehyde 3-phosphate <=> 3-Phospho-D-glyceroyl phosphate. D-Glyceraldehyde 3-phosphate + Orthophosphate + NAD+ <=> 3-Phospho-D-glyceroyl phosphate + NADH + H+ (R01061, EC 1.2.1.12). Catalysed by glyceraldehyde 3-phosphate dehydrogenase (phosphorylating): gap (QYS49_24330).
* D-Ribose 5-phosphate <=> D-Ribulose 5-phosphate (R01056, EC 5.3.1.6). Catalysed by ribose 5-phosphate isomerase B: rpiB (QYS49_02750).
* D-Glyceraldehyde 3-phosphate + Sedoheptulose 7-phosphate <=> D-Erythrose 4-phosphate + D-Fructose 6-phosphate. Sedoheptulose 7-phosphate + D-Glyceraldehyde 3-phosphate <=> D-Erythrose 4-phosphate + D-Fructose 6-phosphate (R08575, EC 2.2.1.2). Catalysed by transaldolase: fsa (QYS49_29510).
* D-Fructose 6-phosphate <=> D-Fructose 1,6-bisphosphate. D-Fructose 1,6-bisphosphate + H2O <=> D-Fructose 6-phosphate + Orthophosphate (R00762, EC 3.1.3.11). Catalysed by fructose-1,6-bisphosphatase I: fbp (QYS49_01210).
* Indole <=> L-Tryptophan. L-Serine + Indole <=> L-Tryptophan + H2O (R00674, EC 4.2.1.20). Catalysed by tryptophan synthase alpha chain: trpA.
* Agmatine <=> Putrescine. Agmatine + H2O <=> Putrescine + Urea (R01157, EC 3.5.3.11). Catalysed by agmatinase: QYS49_26785.
* Propanoyl-CoA <=> (S)-Methylmalonyl-CoA. ATP + Propanoyl-CoA + HCO3- <=> ADP + Orthophosphate + (S)-Methylmalonyl-CoA (R01859, EC 6.4.1.3). Catalysed by propionyl-CoA carboxylase beta subunit: QYS49_11790.
* (S)-Malate <=> Fumarate. (S)-Malate <=> Fumarate + H2O (R01082, EC 4.2.1.2). Catalysed by fumarate hydratase, class II: fumC (QYS49_04430).
* alpha-D-Glucose 6-phosphate <=> beta-D-Glucose 6-phosphate (R02739, EC 5.3.1.9). Catalysed by glucose-6-phosphate isomerase: pgi (QYS49_14565).
* alpha-D-Glucose 6-phosphate <=> beta-D-Fructose 6-phosphate (R02740, EC 5.3.1.9). Catalysed by glucose-6-phosphate isomerase: pgi.
* alpha-D-Glucose 6-phosphate <=> D-Fructose 6-phosphate (R13199, EC 5.3.1.9). Catalysed by glucose-6-phosphate isomerase: pgi.
* D-Glucose 6-phosphate <=> D-Glucose. ATP + D-Glucose <=> ADP + D-Glucose 6-phosphate (R00299, EC 2.7.1.2). Catalysed by glucokinase: QYS49_34380.
* D-Glucose 6-phosphate <=> D-Fructose 6-phosphate (R00771, EC 5.3.1.9). Catalysed by glucose-6-phosphate isomerase: pgi.
* alpha,alpha-Trehalose <=> D-Glucose. alpha,alpha-Trehalose + H2O <=> 2 D-Glucose (R00010, EC 3.2.1.28). Catalysed by alpha,alpha-trehalase: treF (QYS49_36315).
* L-Homoserine <=> O-Succinyl-L-homoserine. Succinyl-CoA + L-Homoserine <=> CoA + O-Succinyl-L-homoserine (R01777, EC 2.3.1.46). Catalysed by homoserine O-acetyltransferase/O-succinyltransferase: metX (QYS49_38880).
* Succinate <=> Succinyl-CoA. ATP + Succinate + CoA <=> ADP + Orthophosphate + Succinyl-CoA (R00405, EC 6.2.1.5). Catalysed by succinyl-CoA synthetase alpha subunit: sucD (QYS49_13960); succinyl-CoA synthetase beta subunit: sucC (QYS49_18740).
* Succinate <=> Fumarate. Quinone + Succinate <=> Hydroquinone + Fumarate (R02164, EC 1.3.5.1). Catalysed by succinate dehydrogenase flavoprotein subunit: QYS49_12600; succinate dehydrogenase cytochrome b subunit: QYS49_12595.
* L-Threonine <=> 2-Oxobutanoate. L-Threonine <=> 2-Oxobutanoate + Ammonia (R00996, EC 4.3.1.19). Catalysed by threonine dehydratase: ilvA.
* Fe-coproporphyrin III <=> Coproporphyrin III. Fe-coproporphyrin III + 2 H+ <=> Coproporphyrin III + Fe2+ (R11329, EC 4.99.1.9). Catalysed by protoporphyrin/coproporphyrin ferrochelatase: hemH.
* 4,4'-Diaponeurosporene <=> 4,4'-Diaponeurosporenic acid. 4,4'-Diaponeurosporene + 3 Reduced acceptor + 3 Oxygen <=> 4,4'-Diaponeurosporenic acid + 3 Acceptor + 4 H2O (R07654). Catalysed by diapolycopene oxygenase: crtD (QYS49_07920).
* 4,4'-Diapolycopene <=> 4,4'-Diapolycopenedial. 4,4'-Diapolycopene + 4 Reduced acceptor + 4 Oxygen <=> 4,4'-Diapolycopenedial + 4 Acceptor + 6 H2O (R09671, EC 1.14.99.44). Catalysed by diapolycopene oxygenase: crtD.
* IMP <=> 1-(5'-Phosphoribosyl)-5-formamido-4-imidazolecarboxamide. IMP + H2O <=> 1-(5'-Phosphoribosyl)-5-formamido-4-imidazolecarboxamide (R01127, EC 3.5.4.10). Catalysed by phosphoribosylaminoimidazolecarboxamide formyltransferase / IMP cyclohydrolase: purH (QYS49_06005).
* IMP <=> Xanthosine 5'-phosphate. IMP + NAD+ + H2O <=> Xanthosine 5'-phosphate + NADH + H+ (R01130, EC 1.1.1.205). Catalysed by IMP dehydrogenase: guaB (QYS49_04860).
* Xanthosine 5'-phosphate <=> Xanthine. Xanthosine 5'-phosphate + Diphosphate <=> Xanthine + 5-Phospho-alpha-D-ribose 1-diphosphate (R02142, EC 2.4.2.8). Catalysed by hypoxanthine phosphoribosyltransferase: hpt (QYS49_08515).
* Xanthosine 5'-phosphate <=> Xanthosine. Xanthosine 5'-phosphate + H2O <=> Xanthosine + Orthophosphate (R02719, EC 3.1.3.5). Catalysed by 5'/3'-nucleotidase: surE (QYS49_16415).
* Sulfate <=> Adenylyl sulfate. ATP + Sulfate <=> Diphosphate + Adenylyl sulfate (R00529, EC 2.7.7.4). Catalysed by sulfate adenylyltransferase subunit 1: cysN (QYS49_04290); sulfate adenylyltransferase subunit 2: cysD (QYS49_04295).
* L-Asparagine <=> L-Aspartate. ATP + L-Aspartate + L-Glutamine + H2O <=> AMP + Diphosphate + L-Asparagine + L-Glutamate (R00578, EC 6.3.5.4). Catalysed by asparagine synthase (glutamine-hydrolysing): asnB (QYS49_32880), asnB (QYS49_33665), asnB (QYS49_34365), asnB (QYS49_36510).
* Ethanol <=> Acetaldehyde. Ethanol + NADP+ <=> Acetaldehyde + NADPH + H+ (R00746, EC 1.1.1.2). Catalysed by alcohol dehydrogenase (NADP+): QYS49_16900.
* L-Leucine <=> 4-Methyl-2-oxopentanoate. L-Leucine + 2-Oxoglutarate <=> 4-Methyl-2-oxopentanoate + L-Glutamate (R01090, EC 2.6.1.42). Catalysed by branched-chain amino acid aminotransferase: QYS49_15175.
* beta-D-Glucose <=> beta-D-Glucose 6-phosphate. ATP + beta-D-Glucose <=> ADP + beta-D-Glucose 6-phosphate (R01600, EC 2.7.1.2). Catalysed by glucokinase: QYS49_34380.
* alpha-D-Glucose <=> alpha-D-Glucose 6-phosphate. ATP + alpha-D-Glucose <=> ADP + alpha-D-Glucose 6-phosphate (R01786, EC 2.7.1.2). Catalysed by glucokinase: QYS49_34380.
* Prunasin <=> Mandelonitrile. Prunasin + H2O <=> Mandelonitrile + D-Glucose (R02558, EC 3.2.1.21). Catalysed by beta-glucosidase: bglX, QYS49_36775.
* Prunasin <=> Amygdalin. Prunasin + D-Glucose <=> Amygdalin + H2O (R02985, EC 3.2.1.21). Catalysed by beta-glucosidase: bglX, QYS49_36775.
* 5-Phosphoribosylamine <=> 5'-Phosphoribosylglycinamide. ATP + 5-Phosphoribosylamine + Glycine <=> ADP + Orthophosphate + 5'-Phosphoribosylglycinamide (R04144, EC 6.3.4.13). Catalysed by phosphoribosylamine---glycine ligase: purD (QYS49_28480).
* 5'-Phosphoribosylglycinamide <=> 5'-Phosphoribosyl-N-formylglycinamide. 10-Formyltetrahydrofolate + 5'-Phosphoribosylglycinamide <=> Tetrahydrofolate + 5'-Phosphoribosyl-N-formylglycinamide (R04325, EC 2.1.2.2). Catalysed by phosphoribosylglycinamide formyltransferase 1: purN (QYS49_04945).
* 5'-Phosphoribosyl-N-formylglycinamide <=> 2-(Formamido)-N1-(5'-phosphoribosyl)acetamidine. ATP + 5'-Phosphoribosyl-N-formylglycinamide + L-Glutamine + H2O <=> ADP + Orthophosphate + 2-(Formamido)-N1-(5'-phosphoribosyl)acetamidine + L-Glutamate (R04463, EC 6.3.5.3). Catalysed by phosphoribosylformylglycinamidine synthase: purL (QYS49_23120).
* 5-Carboxyamino-1-(5-phospho-D-ribosyl)imidazole <=> 1-(5-Phospho-D-ribosyl)-5-amino-4-imidazolecarboxylate (R07405, EC 5.4.99.18). Catalysed by 5-(carboxyamino)imidazole ribonucleotide mutase: purE (QYS49_03095).
* 1-(5-Phospho-D-ribosyl)-5-amino-4-imidazolecarboxylate <=> 1-(5'-Phosphoribosyl)-5-amino-4-(N-succinocarboxamide)-imidazole. ATP + 1-(5-Phospho-D-ribosyl)-5-amino-4-imidazolecarboxylate + L-Aspartate <=> ADP + Orthophosphate + 1-(5'-Phosphoribosyl)-5-amino-4-(N-succinocarboxamide)-imidazole (R04591, EC 6.3.2.6). Catalysed by phosphoribosylaminoimidazole-succinocarboxamide synthase: QYS49_30380.
* 1-(5'-Phosphoribosyl)-5-amino-4-(N-succinocarboxamide)-imidazole <=> 1-(5'-Phosphoribosyl)-5-amino-4-imidazolecarboxamide. 1-(5'-Phosphoribosyl)-5-amino-4-(N-succinocarboxamide)-imidazole <=> Fumarate + 1-(5'-Phosphoribosyl)-5-amino-4-imidazolecarboxamide (R04559, EC 4.3.2.2). Catalysed by adenylosuccinate lyase: purB (QYS49_25410).
* 1-(5'-Phosphoribosyl)-5-amino-4-imidazolecarboxamide <=> 1-(5'-Phosphoribosyl)-5-formamido-4-imidazolecarboxamide. 10-Formyltetrahydrofolate + 1-(5'-Phosphoribosyl)-5-amino-4-imidazolecarboxamide <=> Tetrahydrofolate + 1-(5'-Phosphoribosyl)-5-formamido-4-imidazolecarboxamide (R04560, EC 2.1.2.3). Catalysed by phosphoribosylaminoimidazolecarboxamide formyltransferase / IMP cyclohydrolase: purH.
* 2-Octaprenyl-6-methoxy-1,4-benzoquinone <=> 2-Octaprenyl-3-methyl-6-methoxy-1,4-benzoquinone. 2-Octaprenyl-6-methoxy-1,4-benzoquinone + S-Adenosyl-L-methionine <=> 2-Octaprenyl-3-methyl-6-methoxy-1,4-benzoquinone + S-Adenosyl-L-homocysteine (R04990). Catalysed by demethylmenaquinone methyltransferase / 2-methoxy-6-polyprenyl-1,4-benzoquinol methylase: ubiE.

[Modules complete in this genome]
* Lysine biosynthesis, DAP aminotransferase pathway, aspartate => lysine (M00527)
* Valine/isoleucine biosynthesis, pyruvate => valine / 2-oxobutanoate => isoleucine (M00019)
* Tryptophan biosynthesis, chorismate => tryptophan (M00023)
* Histidine biosynthesis, PRPP => histidine (M00026)
* Glyoxylate cycle (M00012)
* Heme biosynthesis, plants and bacteria, glutamate => heme (M00121)
* Leucine biosynthesis, 2-oxoisovalerate => 2-oxoisocaproate (M00432)
